One subsystem of filtered-Reactions.tbl (DriesClose/Validation-PaRMMoSaHN), a genome-scale metabolic model of an organism or community that the file does not name: 24 reactions and 3 genes.

reaction | equation | compartment | EC | gene rule | PMID
Succinyl-CoA:acetyl-CoA C-acyltransferase | CoA + 3-Oxoadipyl-CoA => Acetyl-CoA + Succinyl-CoA | cytosol | 2.3.1.9, 2.3.1.16 | EGBHEG_13825 or EGBHEG_24725 | -
acetyl-CoA:propanoyl-CoA 2-C-acetyltransferase | Acetyl-CoA + Propionyl-CoA <=> CoA + 2-Methylacetoacetyl-CoA | cytosol | 2.3.1.9, 2.3.1.16 | EGBHEG_13825 or EGBHEG_24725 | -
butanoyl-CoA:acetyl-CoA C-butanoyltransferase | Acetyl-CoA + Butyryl-CoA <=> CoA + 3-Oxohexanoyl-CoA | cytosol | 2.3.1.9, 2.3.1.16 | EGBHEG_13825 or EGBHEG_24725 | -
Octanoyl-CoA:acetyl-CoA C-acyltransferase | Acetyl-CoA + Octanoyl-CoA <=> CoA + 3-Oxodecanoyl-CoA | cytosol | 2.3.1.9, 2.3.1.16 | EGBHEG_13825 or EGBHEG_24725 | -
myristoyl-CoA:acetylCoA C-myristoyltransferase | Acetyl-CoA + Myristoyl-CoA <=> CoA + 3-Oxopalmitoyl-CoA | cytosol | 2.3.1.9, 2.3.1.16 | EGBHEG_13825 or EGBHEG_24725 | -
Decanoyl-CoA:acetyl-CoA C-acyltransferase | Acetyl-CoA + Decanoyl-CoA <=> CoA + 3-Oxododecanoyl-CoA | cytosol | 2.3.1.9, 2.3.1.16 | EGBHEG_13825 or EGBHEG_24725 | -
Hexanoyl-CoA:acetyl-CoA C-acyltransferase | Acetyl-CoA + Hexanoyl-CoA <=> CoA + 3-Oxooctanoyl-CoA | cytosol | 2.3.1.9, 2.3.1.16 | EGBHEG_13825 or EGBHEG_24725 | -
rxn03796 | CoA + Benzoyl acetyl-CoA <=> H+ + Acetyl-CoA + Benzoyl-CoA | cytosol | 2.3.1.9, 2.3.1.16 | EGBHEG_13825 or EGBHEG_24725 | -
Acyl-CoA:acetyl-CoA C-acyltransferase | Acetyl-CoA + Acyl-CoA <=> CoA + 3-Oxoacyl-CoA | cytosol | 2.3.1.9, 2.3.1.16 | EGBHEG_13825 or EGBHEG_24725 | -
Lauroyl-CoA:acetyl-CoA C-acyltransferase | Acetyl-CoA + Lauroyl-CoA <=> CoA + 3-Oxotetradecanoyl-CoA | cytosol | 2.3.1.9, 2.3.1.16 | EGBHEG_13825 or EGBHEG_24725 | -
rxn07681 | Acetyl-CoA + OPC6-CoA <=> CoA + 3-Oxo-OPC8-CoA | cytosol | 2.3.1.9, 2.3.1.16 | EGBHEG_13825 or EGBHEG_24725 | -
rxn07685 | Acetyl-CoA + OPC4-CoA <=> CoA + 3-Oxo-OPC6-CoA | cytosol | 2.3.1.9, 2.3.1.16 | EGBHEG_13825 or EGBHEG_24725 | -
rxn07689 | Acetyl-CoA + (+)-7-Isojasmonic acid CoA <=> CoA + 3-Oxo-OPC4-CoA | cytosol | 2.3.1.9, 2.3.1.16 | EGBHEG_13825 or EGBHEG_24725 | -
rxn07727 | Acetyl-CoA + (4Z,7Z,10Z,13Z,16Z,19Z)-Docosahexaenoyl-CoA <=> CoA + (6Z,9Z,12Z,15Z,18Z,21Z)-3-Oxotetracosahexa-6,9,12,15,18,21-enoyl-CoA | cytosol | 2.3.1.9, 2.3.1.16 | EGBHEG_13825 or EGBHEG_24725 | -
rxn07743 | Acetyl-CoA + (4Z,7Z,10Z,13Z,16Z)-Docosapentaenoyl-CoA <=> CoA + (6Z,9Z,12Z,15Z,18Z)-3-Oxotetracosapenta-6,9,12,15,18-enoyl-CoA | cytosol | 2.3.1.9, 2.3.1.16 | EGBHEG_13825 or EGBHEG_24725 | -
7-methyl-3-oxo-6-octenoyl-CoA:acetyl-CoA C-acyltransferase | CoA + 7-Methyl-3-oxo-6-octenoyl-CoA <=> Acetyl-CoA + 5-Methylhex-4-enoyl-CoA | cytosol | 2.3.1.9, 2.3.1.16 | EGBHEG_13825 or EGBHEG_24725 | -
3-methylcrotonyl-CoA:acetyl-CoA C-acyltransferase | CoA + 5-Methyl-3-oxo-4-hexenoyl-CoA <=> H+ + Acetyl-CoA + Dimethylacryloyl-CoA | cytosol | 2.3.1.9, 2.3.1.16 | EGBHEG_13825 or EGBHEG_24725 | -
acetyl-CoA C-acyltransferase, putative / 3-ketoacyl-CoA thiolase, putative | CoA + 3alpha,7alpha-Dihydroxy-5beta-24-oxocholestanoyl-CoA => Propionyl-CoA + Chenodeoxyglycocholoyl-CoA | cytosol | 2.3.1.9, 2.3.1.16 | EGBHEG_13825 or EGBHEG_24725 | -
3-ketoacyl-CoA thiolase | CoA + 3-Oxostearoyl-CoA => H+ + Acetyl-CoA + Palmitoyl-CoA | cytosol | 2.3.1.9, 2.3.1.16 | EGBHEG_13825 or EGBHEG_24725 | -
acyl-CoA oxidase (hexadecanoyl-CoA), peroxisomal | O2 + Palmitoyl-CoA => H2O2 + (2E)-Hexadecenoyl-CoA | cytosol | 1.3.3.6 | EGBHEG_25185 | -
acyl-CoA oxidase (octadecanoyl-CoA), peroxisomal | H+ + O2 + strcoa => H2O2 + (2E)-Octadecenoyl-CoA | cytosol | 1.3.3.6 | EGBHEG_25185 | -
acyl-CoA oxidase | O2 + Myristoyl-CoA => H2O2 + (2E)-Tetradecenoyl-CoA | cytosol | 1.3.3.6 | EGBHEG_25185 | -
acyl-CoA oxidase (dodecanoyl-CoA), peroxisomal | O2 + Lauroyl-CoA => H2O2 + (2E)-Dodecenoyl-CoA | cytosol | 1.3.3.6 | EGBHEG_25185 | -
acyl-CoA oxidase (decanoyl-CoA), peroxisomal | O2 + Decanoyl-CoA => H2O2 + (2E)-Decenoyl-CoA | cytosol | 1.3.3.6 | EGBHEG_25185 | -

Genes: EGBHEG_13825, EGBHEG_24725, EGBHEG_25185

Subsystem: 9-cis, 11-trans-octadecadienoyl-CoA degradation (isomerase-dependent, yeast)